One subsystem of 1496.5994.PATRIC.KEGGprot.bhi (csbl/cdifficile_diet_interactions), a genome-scale metabolic model of an organism or community that the file does not name: 4 reactions and 4 genes.
The model file names no subsystems; reactions are grouped by the subsystem or pathway that their identifiers have in BiGG, VMH, KEGG or MetaCyc, so a group may be only a fragment of its pathway.
The model names genes by KEGG entries, such as bacc:BRDCF_p905. These are probably homologs, not this organism's own genes.

1. Udp-2,3-Bis(3-Hydroxytetradecanoyl)Glucosamine:2,3-Bis-(3-Hydroxytetradecanoyl)-Alpha-D-Glucosaminyl-1-Phosphate 2,3-Bis(3-Hydroxytetradecanoyl)-Glucosaminyltransferase, EC 2.4.1.182
   UDP-2,3-bis(3-hydroxytetradecanoyl)glucosamine + Lipid X <-> Lipid A disaccharide + UDP  (cytosol)
   Genes: bacc:BRDCF_p905

2. Endotoxin Synthesis (myristoyl transferase), EC 2.3.1.-
   kdo2-lipid a + ACP <-> Lauroyl-KDO2-lipid IV(A) + Myristoyl-ACP  (cytosol)
   Genes: btrh:F543_17070

3. 3-Deoxy-Manno-Octulosonate-8-Phosphatase, EC 3.1.3.45
   3-Deoxy-D-manno-octulosonate8-phosphate + H2O -> Phosphate + KDO  (cytosol)
   Genes: era:ERE_05920

4. CTP:3-deoxy-D-manno-octulosonate cytidylyltransferase, EC 2.7.7.38
   KDO + CTP -> CMP-KDO + PPi + H+  (cytosol)
   Genes: cmed:FE773_05215

Genes: bacc:BRDCF_p905, cmed:FE773_05215, btrh:F543_17070, era:ERE_05920

Subsystem: Lipopolysaccharide biosynthesis